AGORA2 Pseudomonas stutzeri SDM LAC: Fructose and mannose metabolism
Organism: Pseudomonas stutzeri SDM LAC
10 reactions and 10 genes.
Reactions are grouped by the subsystem they have in other AGORA2 strains.

1. D-Fructose 1-Phosphate D-Glyceraldehyde-3-Phosphate-Lyase, EC 4.1.2.13
   D-Fructose 1-phosphate <-> Dihydroxyacetone phosphate + D-Glyceraldehyde  (cytoplasm)
   Genes: PSTU_RS0104370
   Rhea 30854; KEGG R02568; MetaNetX MNXR99460

2. Mannose-1-Phosphate Guanylyltransferase (GDP), EC 2.7.7.22
   GDP + H+ + D-Mannose 1-phosphate -> GDP-alpha-D-mannose(2-) + phosphate  (cytoplasm)
   Genes: PSTU_RS0116795
   Rhea 12908; KEGG R00883; MetaNetX MNXR101376

3. GDP-D-Mannose Dehydratase, EC 4.2.1.47
   GDP-alpha-D-mannose(2-) -> GDP-4-dehydro-6-deoxy-alpha-D-mannose(2-) + H2O  (cytoplasm)
   Genes: PSTU_RS0113815 or PSTU_RS0117565
   Rhea 23823; KEGG R00888; MetaNetX MNXR100377

4. GDP-L-Fucose Synthase, EC 1.1.1.271
   GDP-4-dehydro-6-deoxy-alpha-D-mannose(2-) + H+ + NADPH -> GDP-L-fucose(2-) + NADP+  (cytoplasm)
   Genes: PSTU_RS0117570
   Rhea 18888; KEGG R05692; MetaNetX MNXR100108

5. D-mannitol dehydrogenase, EC 1.1.1.67, 1.1.1.11
   D-Mannitol + NAD+ <-> D-Fructose + H+ + NADH  (cytoplasm)
   Genes: PSTU_RS0101370
   MetaNetX MNXR79224

6. Hexokinase (D-Fructose:ATP), EC 2.7.1.1, 2.7.1.4
   ATP + D-Fructose -> ADP + D-Fructose 6-phosphate + H+  (cytoplasm)
   Genes: PSTU_RS0101340
   KEGG R00867; MetaNetX MNXR100614

7. D-Fructose-6-phosphate D-erythrose-4-phosphate-lyase, EC 4.1.2.22
   D-Fructose 6-phosphate + phosphate -> Acetyl phosphate + D-Erythrose 4-phosphate + H2O  (cytoplasm)
   Genes: PSTU_RS0117715
   MetaNetX MNXR84793

8. Mannose-6-Phosphate Isomerase, EC 5.3.1.8
   D-Mannose 6-phosphate <-> D-Fructose 6-phosphate  (cytoplasm)
   Genes: PSTU_RS0116795
   KEGG R01819; MetaNetX MNXR101382

9. sorbitol-6-phosphate dehydrogenase, EC 1.1.1.140
   NAD+ + D-Sorbitol 6-phosphate <-> D-Fructose 6-phosphate + H+ + NADH  (cytoplasm)
   Genes: PSTU_RS0108790
   MetaNetX MNXR84172

10. Phosphomannomutase, EC 5.4.2.8
   D-Mannose 1-phosphate <-> D-Mannose 6-phosphate  (cytoplasm)
   Genes: PSTU_RS0111695
   Rhea 11143; KEGG R01818; MetaNetX MNXR101729

Genes: PSTU_RS0117715, PSTU_RS0104370, PSTU_RS0117570, PSTU_RS0113815, PSTU_RS0117565, PSTU_RS0101340, PSTU_RS0116795, PSTU_RS0101370, PSTU_RS0111695, PSTU_RS0108790